Fatty acid oxidation in Homo sapiens (part 3 of 3)
Subsystem of blankName (saracardoso/Metabolic_Models), a genome-scale metabolic model of Homo sapiens. It holds 455 reactions and 65 genes.

- (5Z,8Z,11Z,14Z,17Z)-eicosapentaenoyl-CoA + H+ + malonyl-CoA -> CO2 + CoA + 3-oxo-docosa-7,10,13,16,19-all-cis-pentaenoyl-CoA in the endoplasmic reticulum. RE3120R (EC 1.2.1.48), encoded by ELOVL5 or ELOVL1 or ELOVL6 or ELOVL2. PMID 10970790.
- H+ + NADPH + 3-oxo-docosa-7,10,13,16,19-all-cis-pentaenoyl-CoA <-> NADP+ + 3(S)-hydroxy-docosa-7,10,13,16,19-all-cis-pentaenoyl-CoA in the endoplasmic reticulum. RE3121R (EC 6.2.1.24), encoded by ELOVL1. PMID 10970790.
- 3(S)-hydroxy-docosa-7,10,13,16,19-all-cis-pentaenoyl-CoA <-> H2O + 2-trans-7,10,13,16,19-all-cis-docosahexaenoyl-CoA in the endoplasmic reticulum. RE3122R (EC 1.2.1.48), encoded by ELOVL1. PMID 10970790.
- H+ + NADPH + 2-trans-7,10,13,16,19-all-cis-docosahexaenoyl-CoA <-> (7Z,10Z,13Z,16Z,19Z)-docosapentaenoyl-CoA + NADP+ in the endoplasmic reticulum. RE3119R (EC 1.14.11.18), encoded by ELOVL1. PMID 10970790.
- (4Z,7Z,10Z,13Z,16Z,19Z)-docosahexaenoyl-CoA + 3 H+ + NADPH -> (7Z,10Z,13Z,16Z)-docosatetraenoyl-CoA + NADP+ in the cytosol. RE3147C, no gene assigned. PMID 10970790. Closed in the default model.
- (7Z,10Z,13Z,16Z)-docosatetraenoyl-CoA + malonyl-CoA -> 3-oxo-tetracosa-9,12,15,18,21-all-cis-pentaenoyl-CoA + CO2 + CoA + H+ in the cytosol. RE3148C, encoded by ELOVL5 or ELOVL4 or ELOVL6 or ELOVL2. PMID 10970790. Closed in the default model.
- (4Z,7Z,10Z,13Z,16Z,19Z)-docosahexaenoyl-CoA + 3 H+ + NADPH <-> (7Z,10Z,13Z,16Z)-docosatetraenoyl-CoA + NADP+ in the endoplasmic reticulum. RE3147R, encoded by ELOVL1. PMID 10970790.
- 3-oxo-all-cis-6,9,12,15,18-tetracosapentaenoyl-CoA + CoA + 2 H+ -> acetyl-CoA + (7Z,10Z,13Z,16Z)-docosatetraenoyl-CoA in the peroxisome. Acetyl Coenzyme A C-Acyltransferase (EC 2.3.1.16), encoded by ACAA1. PMID 11734209. Closed in the default model.
- H+ + linoleoyl-CoA + malonyl-CoA -> CO2 + CoA + 3-oxoeicosa-cis,cis-11,14-dienoyl-CoA in the endoplasmic reticulum. RE3161R, encoded by ELOVL5 or ELOVL1 or ELOVL6 or ELOVL2. PMID 10970790.
- H+ + NADPH + 3-oxoeicosa-cis,cis-11,14-dienoyl-CoA <-> NADP+ + (3S)-hydroxy-eicosa-cis,cis-11,14-dienoyl-CoA in the endoplasmic reticulum. RE3162R, encoded by ELOVL1. PMID 10970790.
- (3S)-hydroxy-eicosa-cis,cis-11,14-dienoyl-CoA <-> H2O + trans,cis,cis-2,11,14-eicosatrienoyl-CoA in the endoplasmic reticulum. RE3163R, encoded by ELOVL1. PMID 10970790.
- H+ + NADPH + trans,cis,cis-2,11,14-eicosatrienoyl-CoA <-> (11Z,14Z)-eicosadienoyl-CoA + NADP+ in the endoplasmic reticulum. RE3164R, encoded by ELOVL1. PMID 10970790.
- dihomo-gamma-linolenoyl-CoA + H+ + malonyl-CoA -> CO2 + CoA + 3-oxo-docosa-cis,cis,cis-10,13,16-trienoyl-CoA in the endoplasmic reticulum. RE3165R, encoded by ELOVL5 or ELOVL1 or ELOVL6 or ELOVL2. PMID 10970790.
- H+ + NADPH + 3-oxo-docosa-cis,cis,cis-10,13,16-trienoyl-CoA <-> NADP+ + 3(S)-hydroxy-10,13,16-all-cis-docosatrienoyl-CoA in the endoplasmic reticulum. RE3166R (EC 6.2.1.3), encoded by ELOVL1. PMID 10970790.
- 3(S)-hydroxy-10,13,16-all-cis-docosatrienoyl-CoA <-> H2O + trans,cis,cis,cis-2,10,13,16-docosatetraenoyl-CoA in the endoplasmic reticulum. RE3167R (EC 1.3.1.70), encoded by ELOVL1. PMID 10970790.
- H+ + NADPH + trans,cis,cis,cis-2,10,13,16-docosatetraenoyl-CoA <-> 10,13,16-docosatrienoyl-CoA + NADP+ in the endoplasmic reticulum. RE3168R (EC 2.3.1.16), encoded by ELOVL1. PMID 10970790.
- tiglyl-CoA [mitochondria] <-> tiglyl-CoA [cytosol]. Transport of 2-Methylcrotonoyl Coenzyme A into Cytosol, encoded by DBI. PMID 20511713, 11859412, 16908521, 8001684.
- (R)-3-hydroxybutanoyl-CoA [mitochondria] <-> (R)-3-hydroxybutanoyl-CoA [cytosol]. Transport of (R)-3-Hydroxybutanoyl Coenzyme A into Cytosol, encoded by DBI. PMID 20511713, 11859412, 16908521, 8001684.
- Decenoyl Carnitine [cytosol] -> Decenoyl Carnitine [extracellular]. Transport of Decenoyl Carnitine into Extra Cellular Space, no gene assigned. PMID 19720082. Closed in the default model.
- O-butanoylcarnitine [cytosol] -> O-butanoylcarnitine [extracellular]. Transport of Butyryl Carnitine into the Extra Cellular Space (EC 1.1.1.62), no gene assigned. PMID 19720082. Closed in the default model.
- Octenoyl Carnitine [cytosol] -> Octenoyl Carnitine [extracellular]. Transport of Octenoyl Carnitine into the Extra Cellular Space, no gene assigned. PMID 12828998. Closed in the default model.
- L-octanoylcarnitine [cytosol] -> L-octanoylcarnitine [extracellular]. Transport of Octanoyl Carnitine into the Extra Cellular Space, no gene assigned. PMID 19720082. Closed in the default model.
- decanoic acid [cytosol] <-> decanoic acid [endoplasmic reticulum]. Transport of Decanoate (N-C10:0) into the E.R. by Diffusion, no gene assigned. PMID 20086080, 16829065, 19801636, 10446294.
- H+ + NADPH + O2 + decanoic acid -> H2O + NADP+ + W-Hydroxydecanoicacid in the endoplasmic reticulum. Fatty Acid Omega Oxidation (Mc10->W-Ohmc10), Endoplasmatic Reticulum, encoded by CYP4F2 and CYP4F3.
- W-Hydroxydecanoicacid [endoplasmic reticulum] <-> W-Hydroxydecanoicacid [cytosol]. Transport of W-Hydroxydecanoic Acid by Diffusion, no gene assigned. PMID 10331655, 11478366.
- H2O + 2 NAD+ + W-Hydroxydecanoicacid -> 3 H+ + 2 NADH + Sebacicacid in the cytosol. Fatty Acid Omega Oxidation (W-Ohmc10->Dc10), encoded by ALDH3A2 and ADH5.
- ATP + CoA + Sebacicacid -> AMP + PPi + Sebacoyl Coenzyme A in the cytosol. Activation of Sebacic Acidd, no gene assigned. PMID 16103133. Closed in the default model.
- Sebacicacid [peroxisome] <-> Sebacicacid [cytosol]. Transport of Sebacic Acid into Cytosol (Diffusion), no gene assigned. PMID 20086080, 16829065, 19801636, 10446294.
- Dodecenoyl Carnitine [cytosol] -> Dodecenoyl Carnitine [extracellular]. Transport of Dodecenoyl Carnitine into Extra Cellular Space, no gene assigned. PMID 20026021. Closed in the default model.
- Decadienoyl Carnitine [cytosol] -> Decadienoyl Carnitine [extracellular]. Transport of Decadienoyl Carnitine into the Extra Cellular Space, no gene assigned. PMID 21215187. Closed in the default model.
- ATP [cytosol] + cis-erucic acid [extracellular] + CoA [cytosol] -> AMP [cytosol] + PPi [cytosol] + 13-Docosenoyl Coenzyme A [cytosol]. Absorption Or Uptake of 13-Docosenoic Acid into Cells, encoded by SLC27A5 or SLC27A6 or SLC27A1 or SLC27A2 or SLC27A3 or SLC27A4. PMID 16868315, 17901542, 16357361, 17495600.
- behenic acid [cytosol] <-> behenic acid [endoplasmic reticulum]. Transport of Docosanoic Acid by Diffusion, no gene assigned. PMID 10331655, 11478365.
- behenic acid + 2 H+ + 3 NADPH + 3 O2 -> 4 H2O + 3 NADP+ + Docosanedioicacid in the endoplasmic reticulum. Fatty Acid Omega Oxidation by Hydroxylases (C22->C22Dc), Endoplasmatic Reticulum, encoded by CYP4F2 and CYP4F3. PMID 15716582, 19783438. Closed in the default model.
- Docosanedioicacid [endoplasmic reticulum] -> Docosanedioicacid [cytosol]. Transport of Docosanedioic Acid by Diffusion, no gene assigned. PMID 10331655, 11478366. Closed in the default model.
- Docosanedioicacid [cytosol] <-> Docosanedioicacid [extracellular]. Excretion of Docosanedioic Acid, no gene assigned. PMID 15716582.
- behenic acid + NADPH + O2 -> H2O + NADP+ + W-Hydroxydocosanoicacid in the endoplasmic reticulum. Fatty Acid Omega Oxidation (C22->W-Ohc22), Endoplasmatic Reticulum, encoded by CYP4F2 and CYP4F3. PMID 15716582, 19783438.
- W-Hydroxydocosanoicacid [endoplasmic reticulum] <-> W-Hydroxydocosanoicacid [cytosol]. Transport of W-Hydroxydocosanoic Acid by Diffusion, no gene assigned. PMID 10331655, 11478366.
- H2O + 2 NAD+ + W-Hydroxydocosanoicacid -> 2 H+ + 2 NADH + Docosanedioicacid in the cytosol. Fatty Acid Omega Oxidation (W-Ohc22->C22Dc), encoded by ALDH3A2 and ADH5. PMID 15716582.
- (2E)-decenoyl-CoA + CoA + H2O + NAD+ -> acetyl-CoA + H+ + NADH + octanoyl-CoA in the peroxisome. Fatty Acid Beta Oxidation (C10:1->C8:0), Peroxisomal, encoded by ACAA1 and EHHADH and HSD17B4. PMID 20558530.
- (2E)-dodecenoyl-CoA + CoA + H2O + NAD+ -> acetyl-CoA + decanoyl-CoA + H+ + NADH in the peroxisome. Fatty Acid Beta Xoidation (C12:1->C10), Peroxisomal, encoded by ACAA1 and EHHADH and HSD17B4. PMID 10709653, 11296696, 11330072, 16766224.
- 2-hydroxyphytanoyl-CoA + H2O + NADP+ -> formyl-CoA + 2 H+ + NADPH + pristanic acid in the peroxisome. Fatty Acid Alpha Oxidation (2-Hydroxyphytanoyl Coenzyme A) (NADP), Peroxisomal, encoded by ALDH3A2 and HACL1. PMID 11356164, 8144536.
- 2-hydroxyphytanoyl-CoA + H2O + NAD+ -> formyl-CoA + 2 H+ + NADH + pristanic acid in the peroxisome. Fatty Acid Alpha Oxidation (2-Hydroxyphytanoyl Coenzyme A) (NAD), Peroxisomal, encoded by ALDH3A2 and HACL1. PMID 11591435.
- H+ + NADPH + O2 + palmitate -> H2O + NADP+ + 16-hydroxyhexadecanoic acid in the endoplasmic reticulum. Fatty Acid Omega Oxidation (C16->W-Ohc16), Endoplasmatic Reticulum, encoded by CYP4F2 and CYP4F3. PMID 4703570, 9827430, 15060085. Closed in the default model.
- 16-hydroxyhexadecanoic acid [endoplasmic reticulum] -> 16-hydroxyhexadecanoic acid [cytosol]. Transport of W-Hydroxypalmitic Acid by Diffusion, no gene assigned. PMID 10331655, 11478366. Closed in the default model.
- 16-hydroxyhexadecanoic acid + H2O + 2 NAD+ -> 3 H+ + 2 NADH + Hexadecanediocacid in the cytosol. Fatty Acid Omega Oxidation (W-Ohc16->C16Dc), encoded by ALDH3A2 and ADH5. PMID 15060085, 4062873.
- Hexadecanediocacid [cytosol] -> Hexadecanediocacid [endoplasmic reticulum]. Transport of Hexadecanedioc Acid by Diffusion, no gene assigned. PMID 10331655, 11478366. Closed in the default model.
- ATP + CoA + Hexadecanediocacid -> AMP + PPi + Hexadecanedioyl Coenzyme A in the endoplasmic reticulum. Fatty Acid Activation (C16Dc), Endoplasmatic Reticulum, encoded by ACSL5. PMID 15060085, 4062873. Closed in the default model.
- Hexadecanedioyl Coenzyme A [endoplasmic reticulum] <-> Hexadecanedioyl Coenzyme A [cytosol]. Transport of Hexadecanedioyl Coa, encoded by DBI. PMID 20511713, 11859412, 16908521, 8001684.
- Hexadecanedioyl Coenzyme A [endoplasmic reticulum] -> Hexadecanedioyl Coenzyme A [peroxisome]. Transport of Hexadecanedioyl Coa, encoded by DBI. PMID 20511713, 11859412, 16908521, 8001684.
- CoA + H2O + NAD+ + O2 + Hexadecanedioyl Coenzyme A -> acetyl-CoA + H+ + H2O2 + NADH + Tetradecanedioyl Coenzyme A in the peroxisome. Fatty Acid Beta Oxidation (C16Dc->C14Dc), Peroxisomal, encoded by ACAA1 and EHHADH and HSD17B4 and ACOX1. PMID 15060085, 9827430.
- CoA + H2O + NAD+ + O2 + Tetradecanedioyl Coenzyme A -> acetyl-CoA + H+ + H2O2 + NADH + Dodecanedioyl Coenzyme A in the peroxisome. Fatty Acid Beta Oxidation (C14Dc->C12Dc), Peroxisomal, encoded by ACAA1 and EHHADH and HSD17B4 and ACOX1. PMID 15060085, 9827430, 12651823.
- H2O + Dodecanedioyl Coenzyme A -> CoA + H+ + Dodecanedioic Acid in the peroxisome. Thioesterification of Dodecanedioyl Coenzyme A for Release into Cytosol, encoded by ACOT8. PMID 15007068, 18538142, 16141203.
- Dodecanedioic Acid [peroxisome] <-> Dodecanedioic Acid [cytosol]. Transport of Dodecanedioic Acid by Diffusion, no gene assigned. PMID 20086080, 16829065, 19801636, 10446294.
- ATP + CoA + Dodecanedioic Acid -> AMP + PPi + Dodecanedioyl Coenzyme A in the cytosol. Activation of Dodecanedioic Acid, no gene assigned. PMID 16103133. Closed in the default model.
- CoA + H2O + NAD+ + O2 + Dodecanedioyl Coenzyme A -> acetyl-CoA + H+ + H2O2 + NADH + Sebacoyl Coenzyme A in the peroxisome. Fatty Acid Beta Oxidation (C12Dc->C10Dc), Peroxisomal, encoded by ACAA1 and EHHADH and HSD17B4 and ACOX1. PMID 15060085, 9827430, 20543534. Closed in the default model.
- CoA + H2O + NAD+ + O2 + Sebacoyl Coenzyme A -> acetyl-CoA + H+ + H2O2 + NADH + Suberyl Coenzyme A in the peroxisome. Fatty Acid Beta Oxidation (C10Dc->C8Dc), encoded by ACAA1 and EHHADH and HSD17B4 and ACOX1. PMID 15060085, 9827430. Closed in the default model.
- CoA + H2O + NAD+ + O2 + Suberyl Coenzyme A -> acetyl-CoA + H+ + H2O2 + NADH + Adipoyl Coenzyme A in the peroxisome. Fatty Acid Beta Oxidation (C8Dc->C6Dc), Peroxisomal, encoded by ACAA1 and EHHADH and HSD17B4 and ACOX1. PMID 15060085, 9827430. Closed in the default model.
- L-carnitine + Adipoyl Coenzyme A <-> CoA + Adipoyl Carnitine in the peroxisome. Production of Adipoyl Carnitine, encoded by CROT. PMID 15060085, 18264800, 20560540.
- H2O + Adipoyl Coenzyme A -> CoA + H+ + Adipic Acid in the peroxisome. Thioesterification of Adipoyl Coenzyme A for Release into Cytosol, encoded by ACOT8. PMID 15007068, 18538142, 16141203.
- Adipic Acid [peroxisome] <-> Adipic Acid [cytosol]. Transport into Cytosol (Diffusion), no gene assigned. PMID 20086080, 16829065, 19801636, 10446294.
- ATP + CoA + Adipic Acid -> AMP + PPi + Adipoyl Coenzyme A in the cytosol. Activation of Adipic Acid for Formation of Adipoyl Carnitine, no gene assigned. PMID 16103133. Closed in the default model.
- CoA + H2O + NAD+ + O2 + Adipoyl Coenzyme A -> acetyl-CoA + H+ + H2O2 + NADH + succinyl-CoA in the peroxisome. Fatty Acid Beta Oxidation (C6Dc->C4Dc), Peroxisomal, encoded by ACAA1 and EHHADH and HSD17B4 and ACOX1. PMID 15060085, 9827430.
- L-carnitine + succinyl-CoA <-> CoA + Succinyl Carnitine in the peroxisome. Production of Succinyl Carnitine, encoded by CROT. PMID 15060085, 18264800, 20560540.
- H2O + succinyl-CoA -> CoA + H+ + succinate in the peroxisome. Thioesterification of Succinyl Coenzyme A for Release into Cytosol, encoded by ACOT8 or ACOT4. PMID 15007068, 18538142, 16141203. Closed in the default model.
- H2O + O2 + Adipoyl Coenzyme A -> H2O2 + 3-Hydroxy-Adipoyl Coenzyme A in the peroxisome. Formation of 3-Hydroxy-Adipoyl Coa (EC 1.3.3.6, 4.2.1.17), encoded by (EHHADH and ACOX1) or (ECH1 and ACOX1). PMID 2739576.
- H2O + 3-Hydroxy-Adipoyl Coenzyme A -> CoA + H+ + 3-Hydroxy-Adipate in the peroxisome. Formation of 3-Hydroxy-Adipate, no gene assigned. PMID 2739576.
- H2O + Suberyl Coenzyme A -> CoA + H+ + Suberic Acid in the peroxisome. Thioesterification of Suberyl Coenzyme A for Release into Cytosol, encoded by ACOT8. PMID 15007068, 18538142, 16141203.
- Suberic Acid [peroxisome] <-> Suberic Acid [cytosol]. Transport of Suberic Acid into Cytosol (Diffusion), no gene assigned. PMID 20086080, 16829065, 19801636, 10446294.
- ATP + CoA + Suberic Acid -> AMP + PPi + Suberyl Coenzyme A in the cytosol. Activation of Suberic Acid for Formation of Suberyl Carnitine, no gene assigned. PMID 16103133. Closed in the default model.
- L-carnitine + Suberyl Coenzyme A <-> CoA + Suberyl Carnitine in the peroxisome. Production of Suberyl Carnitine, encoded by CROT. PMID 15060085, 18264800, 20560540.
- H2O + O2 + Suberyl Coenzyme A -> H2O2 + 3-Hydoxy-Suberyl Coenzyme A in the peroxisome. Formation of 3-Hydoxy-Suberyl Coa (EC 1.3.3.6, 4.2.1.17), encoded by (EHHADH and ACOX1) or (ECH1 and ACOX1).
- H2O + 3-Hydoxy-Suberyl Coenzyme A -> CoA + H+ + 3-Hydoxy-Suberic Acid in the peroxisome. Formation of 3-Hydoxy-Suberic Acid, no gene assigned.
- L-carnitine + Sebacoyl Coenzyme A <-> CoA + Sebacoyl Carnitine in the peroxisome. Production of Sebacoyl Carnitine, encoded by CROT. PMID 15060085, 18264800, 20560540.
- H2O + Sebacoyl Coenzyme A -> CoA + H+ + Sebacicacid in the peroxisome. Thioesterification of Sebacoylcoa for Release into Cytosol, encoded by ACOT8. PMID 15007068, 18538142, 16141203.
- H2O + O2 + Sebacoyl Coenzyme A -> H2O2 + 3-Hydroxy-Sebacoyl Coenzyme A in the peroxisome. Formation of 3-Hydroxy-Sebacoyl Coa (EC 1.3.3.6, 4.2.1.17), encoded by (EHHADH and ACOX1) or (ECH1 and ACOX1). PMID 8295400, 14708889, 1444166.
- H2O + 3-Hydroxy-Sebacoyl Coenzyme A -> CoA + H+ + 3-Hydroxy-Sebacic Acid in the peroxisome. Formation of 3-Hydroxy-Sebacic Acid, no gene assigned. PMID 8295400, 14708889, 1444166.
- L-carnitine + Dodecanedioyl Coenzyme A <-> CoA + Dodecanedioyl Carnitine in the peroxisome. Production of Dodecanedioyl Carnitine, encoded by CROT. PMID 15060085, 18264800, 20560540.
- CoA + FAD + H2O + heptadecanoyl-CoA + NAD+ -> acetyl-CoA + FADH2 + H+ + NADH + pentadecanoyl-CoA in the mitochondria. Fatty Acid Beta Oxidation (C17->C15), Mitochondrial, encoded by ACADVL and HADHA and HADHB. PMID 18391478.
- 6 CoA + 6 FAD + 6 H2O + 6 NAD+ + pentadecanoyl-CoA -> 6 acetyl-CoA + 6 FADH2 + 6 H+ + 6 NADH + propanoyl-CoA in the mitochondria. Beta Oxidation of Long Chain Fatty Acid (Odd Chain) (EC 1.3.99.3), encoded by ACADM or ACADS. PMID 2565344.
- CoA + FAD + H2O + NAD+ + pentadecanoyl-CoA -> acetyl-CoA + FADH2 + H+ + NADH + Tridecanoyl Coenzyme A in the mitochondria. Fatty Acid Beta Oxidation (C15->C13), Mitochondrial, encoded by ACADVL and HADHA and HADHB. PMID 18391478.
- CoA + FAD + H2O + NAD+ + Tridecanoyl Coenzyme A -> acetyl-CoA + FADH2 + H+ + NADH + Undecanoyl Coenzyme A in the mitochondria. Fatty Acid Beta Oxidation (C13->C11), Mitochondrial, encoded by ACADVL and HADHA and HADHB. PMID 18391478.
- CoA + FAD + H2O + NAD+ + Undecanoyl Coenzyme A -> acetyl-CoA + FADH2 + H+ + NADH + Nonanoyl Coenzyme A in the mitochondria. Fatty Acid Beta Oxidation (C11->C9), Mitochondrial, encoded by ACADM and ECHS1 and HADH and ACAA2. PMID 18391478.
- CoA + FAD + H2O + NAD+ + Nonanoyl Coenzyme A -> acetyl-CoA + FADH2 + H+ + NADH + Heptanoyl Coenzyme A in the mitochondria. Fatty Acid Beta Oxidation (C9->C7), Mitochondrial, encoded by ACADM and ECHS1 and HADH and ACAA2. PMID 18391478.
- CoA + FAD + H2O + NAD+ + Heptanoyl Coenzyme A -> acetyl-CoA + FADH2 + H+ + NADH + Pentanoyl Coenzyme A in the mitochondria. Fatty Acid Beta Oxidation (C7->C5), Mitochondrial, encoded by ACADM and ECHS1 and HADH and ACAA2. PMID 18391478.
- CoA + FAD + H2O + NAD+ + Pentanoyl Coenzyme A -> acetyl-CoA + FADH2 + H+ + NADH + propanoyl-CoA in the mitochondria. Fatty Acid Beta Oxidation (C5->C3), Mitochondrial, encoded by ACADS and ECHS1 and HADH and ACAA2. PMID 10200137.
- CoA + FAD + H2O + linoleoyl-CoA + NAD+ -> acetyl-CoA + FADH2 + H+ + NADH + 7,10-Hexadecadienoyl Coenzyme A in the mitochondria. Fatty Acid Beta Oxidation (C18:2->C16:2), Mitochondrial, encoded by ACADVL and HADHA and HADHB.
- CoA + FAD + H2O + NAD+ + 7,10-Hexadecadienoyl Coenzyme A -> acetyl-CoA + FADH2 + H+ + NADH + 5,8-Tetradecadienoyl Coenzyme A in the mitochondria. Fatty Acid Beta Oxidation (C16:2->C14:2), Mitochondrial, encoded by ACADVL and HADHA and HADHB. PMID 20195903, 20490924, 17143551.
- FAD + H2O + linoleoyl-CoA -> FADH2 + 3-Hydroxyoctadecadienoyl Coenzyme A in the mitochondria. Fatty Acid Beta Oxidation (C18:2->C18:2Oh), Mitochondrial, encoded by ACADVL and HADHA. PMID 9510849.
- 3-Hydroxyoctadecadienoyl Coenzyme A [mitochondria] <-> 3-Hydroxyoctadecadienoyl Coenzyme A [cytosol]. Transport of 3-Hydroxyoctadecadienoyl Coenzyme A from Mitochondria into Cytosol, encoded by DBI. PMID 20511713, 11859412, 16908521, 8001684.
- (4Z,7Z,10Z,13Z,16Z)-docosapentaenoyl-CoA + FAD -> FADH2 + 2,4,7,10,13,16-Docosahexenoyl Coenzyme A in the mitochondria. Fatty Acid Beta Oxidation (C22:5->C22:6), Mitochondrial, encoded by ACADVL. PMID 17374501.
- H+ + NADPH + 2,4,7,10,13,16-Docosahexenoyl Coenzyme A -> NADP+ + 3,7,10,13,16-Docosapentenoyl Coenzyme A in the mitochondria. Fatty Acid Beta Oxidation (C22:6->C22:5), Mitochondrial, encoded by DECR1. PMID 7818482.
- 3,7,10,13,16-Docosapentenoyl Coenzyme A -> 2,7,10,13,16-Docosapentenoyl Coenzyme A in the mitochondria. Isomerization (C22:5), Mitochondrial, encoded by ECI1. PMID 15351645.
- CoA + H2O + NAD+ + 2,7,10,13,16-Docosapentenoyl Coenzyme A -> acetyl-CoA + H+ + NADH + 5,8,11,14-Eicosatetraenoyl Coenzyme A in the mitochondria. Fatty Acid Beta Oxidation (C22:5->C20:4), Mitochondrial, encoded by HADHA and HADHB. PMID 20195903, 20490924, 17143551.
- CoA + FAD + H2O + NAD+ + 5,8,11,14-Eicosatetraenoyl Coenzyme A -> acetyl-CoA + FADH2 + H+ + NADH + 3,6,9,12-Octadecatetraenoyl Coenzyme A in the mitochondria. Fatty Acid Beta Oxidation (C20:4->C18:4), Mitochondrial, encoded by ACADVL and HADHA and HADHB. PMID 20195903, 20490924, 17143551.
- 3,6,9,12-Octadecatetraenoyl Coenzyme A -> 2,6,9,12-Octadecatetraenoyl Coenzyme A in the mitochondria. Isomerization of (C18:4), Mitochondrial, encoded by ECI1. PMID 15351645.
- CoA + H2O + NAD+ + 2,6,9,12-Octadecatetraenoyl Coenzyme A -> acetyl-CoA + H+ + NADH + 4,7,10-Hexadecatrienoyl Coenzyme A in the mitochondria. Fatty Acid Beta Oxidation (C18:4->C16:3), Mitochondrial, encoded by HADHA and HADHB. PMID 20195903, 20490924, 17143551.
- (4Z,7Z,10Z,13Z,16Z,19Z)-docosahexaenoyl-CoA + FAD -> FADH2 + 2,4,7,10,13,16,19-Docosaheptenoyl Coenzyme A in the mitochondria. Fatty Acid Beta Oxidation (C22:6->C22:7), Mitochondrial, encoded by ACADVL. PMID 17374501.
- H+ + NADPH + 2,4,7,10,13,16,19-Docosaheptenoyl Coenzyme A -> NADP+ + 3,7,10,13,16,19-Docosahexenoyl Coenzyme A in the mitochondria. Fatty Acid Beta Oxidation (C22:7->C22:6), Mitochondrial, encoded by DECR1. PMID 7818482.
- 3,7,10,13,16,19-Docosahexenoyl Coenzyme A -> 2,7,10,13,16,19-Docosahexenoyl Coenzyme A in the mitochondria. Isomerization (C22:6), Mitochondrial, encoded by ECI1. PMID 15351645.
- CoA + H2O + NAD+ + 2,7,10,13,16,19-Docosahexenoyl Coenzyme A -> acetyl-CoA + H+ + NADH + 5,8,11,14,17-Eicosapentenoyl Coenzyme A in the mitochondria. Fatty Acid Beta Oxidation (C22:6->C20:5), Mitochondrial, encoded by ACADVL and HADHA and HADHB. PMID 20195903, 20490924, 17143551.
- CoA + FAD + H2O + NAD+ + 5,8,11,14,17-Eicosapentenoyl Coenzyme A -> acetyl-CoA + FADH2 + H+ + NADH + 3,6,9,12,15-Octadecapentenoyl Coenzyme A in the mitochondria. Fatty Acid Beta Oxidation (C20:5->C18:5), Mitochondrial, encoded by ACADVL and HADHA and HADHB. PMID 20195903, 20490924, 17143551.
- 3,6,9,12,15-Octadecapentenoyl Coenzyme A -> 2,6,9,12,15-Octadecapentenoyl Coenzyme A in the mitochondria. Isomerization (C18:5), Mitochondrial, encoded by ECI1. PMID 15351645.
- CoA + H2O + NAD+ + 2,6,9,12,15-Octadecapentenoyl Coenzyme A -> acetyl-CoA + H+ + NADH + 4,7,10,13-Hexadecatetraenoyl Coenzyme A in the mitochondria. Fatty Acid Beta Oxidation (C18:5->C16:4), Mitochondrial, encoded by ACADVL and HADHA and HADHB. PMID 20195903, 20490924, 17143551.
- H2O + 5,8,11,14,17-Eicosapentenoyl Coenzyme A -> CoA + H+ + 5,8,11,14,17-Eicosapentenoic Acid in the mitochondria. Hydrolysis of 5, 8, 11, 14, 17-Eicosapentenoylcoa to 5, 8, 11, 14, 17-Eicosapentenoic Acid (EC 3.1.2.2), encoded by ACOT7 or ACOT8 or ACOT13 or ACOT2. PMID 11755680. Closed in the default model.
- (15Z)-tetracosenoyl-CoA + CoA + H2O + NAD+ + O2 -> acetyl-CoA + H+ + H2O2 + NADH + 13-Docosenoyl Coenzyme A in the peroxisome. Fatty Acid Beta Oxidation (C24:1->C22:1), Peroxisomal, encoded by ACAA1 and EHHADH and HSD17B4 and ACOX1. PMID 20626744. Closed in the default model.
- CoA + H2O + NAD+ + O2 + 13-Docosenoyl Coenzyme A -> acetyl-CoA + H+ + H2O2 + NADH + 11-Eicosenoyl Coenzyme A in the peroxisome. Fatty Acid Beta Oxidation (C22:1->C20:1), Peroxisomal, encoded by ACAA1 and EHHADH and HSD17B4 and ACOX1. PMID 20626744.
- CoA + H2O + NAD+ + O2 + 11-Eicosenoyl Coenzyme A -> acetyl-CoA + H+ + H2O2 + NADH + 9-Octadecenoyl Coenzyme A in the peroxisome. Fatty Acid Beta Xoidation (C20:1->C18:1), Peroxisomal, encoded by ACAA1 and EHHADH and HSD17B4 and ACOX1. PMID 20626744, 3821403.
- CoA + H2O + NAD+ + O2 + 9-Octadecenoyl Coenzyme A -> acetyl-CoA + H+ + H2O2 + NADH + 7-Hexadecenoyl Coenzyme A in the peroxisome. Fatty Acid Beta Xoidation (C18:1->C16:1), Peroxisomal, encoded by ACAA1 and EHHADH and HSD17B4 and ACOX1. PMID 10709653, 11296696, 11330072, 16766224, 3821403.
- CoA + H2O + NAD+ + O2 + 7-Hexadecenoyl Coenzyme A -> acetyl-CoA + H+ + H2O2 + NADH + 5-Tetradecenoyl Coenzyme A in the peroxisome. Fatty Acid Beta Xoidation (C16:1->C14:1), Peroxisomal, encoded by ACAA1 and EHHADH and HSD17B4 and ACOX1. PMID 10709653, 11296696, 11330072, 16766224.
- CoA + H2O + NAD+ + O2 + 5-Tetradecenoyl Coenzyme A -> (3Z)-dodecenoyl-CoA + acetyl-CoA + H+ + H2O2 + NADH in the peroxisome. Fatty Acid Beta Xoidation (C14:1->C12:1), Peroxisomal, encoded by ACAA1 and EHHADH and HSD17B4 and ACOX1. PMID 10709653, 11296696, 11330072, 16766224.
- 3-methylcrotonyl-CoA + H2O -> 3-Hydroxyisovaleryl Coenzyme A in the mitochondria. Fatty Acid Beta Oxidation (C5->C5Oh), Mitochondrial, no gene assigned. PMID 8582058.
- 3-Hydroxyisovaleryl Coenzyme A [mitochondria] <-> 3-Hydroxyisovaleryl Coenzyme A [cytosol]. Transport of 3-Hydroxyisovalerylcoa from Mitochondria into the Cytosol, encoded by DBI. PMID 20511713, 11859412, 16908521, 8001684.
- (6Z,9Z)-octadecadienoyl-CoA + CoA + FAD + H2O + NAD+ -> acetyl-CoA + FADH2 + H+ + NADH + Trans7,10-Hexadecadienoyl Coenzyme A in the mitochondria. Fatty Acid Beta Oxidation Trans (C18:2->C16:2), Mitochondrial, encoded by ACADVL and HADHA and HADHB. PMID 20195903, 20490924, 17143551.
- FAD + H2O + Trans7,10-Hexadecadienoyl Coenzyme A -> FADH2 + 3-Hydroxy Trans7,10-Hexadecadienoyl Coenzyme A in the mitochondria. Fatty Acid Beta Oxidation (C16:2->C16:2Oh), Mitochondrial, encoded by ACADVL and HADHA. PMID 21281499.
- 3-Hydroxy Trans7,10-Hexadecadienoyl Coenzyme A [mitochondria] <-> 3-Hydroxy Trans7,10-Hexadecadienoyl Coenzyme A [cytosol]. Transport of 3-Hydroxy Trans7, 10-Hexadecadienoylcoa from Mitochondria into Cytosol, encoded by DBI. PMID 20511713, 11859412, 16908521, 8001684.
- CoA + FAD + H2O + NAD+ + Trans7,10-Hexadecadienoyl Coenzyme A -> acetyl-CoA + FADH2 + H+ + NADH + Trans5,8Tetradecadienoyl Coenzyme A in the mitochondria. Fatty Acid Beta Oxidation Trans (C16:2->C14:2), Mitochondrial, encoded by ACADVL and HADHA and HADHB. PMID 20195903, 20490924, 17143551.
- FAD + H2O + Trans5,8Tetradecadienoyl Coenzyme A -> FADH2 + 3-Hydroxy Trans5,8Tetradecadienoyl Coenzyme A in the mitochondria. Fatty Acid Beta Oxidation (C14:2->C14:2Oh), Mitochondrial, encoded by ACADVL and HADHA. PMID 21281499.
- 3-Hydroxy Trans5,8Tetradecadienoyl Coenzyme A [mitochondria] <-> 3-Hydroxy Trans5,8Tetradecadienoyl Coenzyme A [cytosol]. Transport of 3-Hydroxytetradeca Dienoyl Coenzyme A from Mitochondria into Cytosol, encoded by DBI. PMID 20511713, 11859412, 16908521, 8001684.
- CoA + FAD + H2O + NAD+ + Trans5,8Tetradecadienoyl Coenzyme A -> acetyl-CoA + FADH2 + H+ + NADH + Trans3,6Dodecadienoyl Coenzyme A in the mitochondria. Fatty Acid Beta Oxidation Trans (C14:2->C12:2), Mitochondrial, encoded by ACADVL and HADHA and HADHB. PMID 20195903, 20490924, 17143551.
- Trans3,6Dodecadienoyl Coenzyme A -> Trans2,6Dodecadienoyl Coenzyme A in the mitochondria. Isomerization Trans (C12:2), Mitochondrial, encoded by ECI1. PMID 15351645.
- CoA + H2O + NAD+ + Trans2,6Dodecadienoyl Coenzyme A -> acetyl-CoA + H+ + NADH + Trans4Decenoyl Coenzyme A in the mitochondria. Fatty Acid Beta Oxidation Trans (C12:2->C10:1), Mitochondrial, encoded by ECHS1 and HADH and ACAA2. PMID 20195903, 20490924, 17143551.
- FAD + Trans4Decenoyl Coenzyme A -> FADH2 + Cis2Trans4Decadienoyl Coenzyme A in the mitochondria. Fatty Acid Beta Oxidation Trans (C10:1->C10:2), Mitochondrial, encoded by ACADM. PMID 15337167.
- H+ + NADPH + Cis2Trans4Decadienoyl Coenzyme A -> NADP+ + trans-3-decenoyl-CoA in the mitochondria. Fatty Acid Beta Oxidation Trans (C10:2->C10:1), Mitochondrial, encoded by DECR1. PMID 7818482.
- H2O + Trans7,10-Hexadecadienoyl Coenzyme A -> CoA + H+ + 7Z,10Z-Hexadecadienoic Acid in the mitochondria. Hydrolysis of Trans7, 10-Hexadecadienoylcoa to 7Z, 10Z-Hexadecadienoic Acid (EC 3.1.2.2), encoded by ACOT7 or ACOT8 or ACOT13 or ACOT2. PMID 11755680. Closed in the default model.
- glutaryl-CoA [mitochondria] <-> glutaryl-CoA [cytosol]. Transport of Glutaryl Coenzyme A from Mitochondria into Cytosol, encoded by DBI. PMID 20511713, 11859412, 16908521, 8001684.
- isovaleryl-CoA [mitochondria] -> isovaleryl-CoA [cytosol]. Transport of Isovaleryl Coenzyme A from Mitochondria into Cytosol, encoded by DBI. PMID 20511713, 11859412, 16908521, 8001684.
- ATP [cytosol] + cis-vaccenic acid [extracellular] + CoA [cytosol] -> AMP [cytosol] + PPi [cytosol] + 11-Octadecenoyl Coenzyme A [cytosol]. Uptake of Vaccenic Acid, encoded by SLC27A5 or SLC27A6 or SLC27A1 or SLC27A2 or SLC27A3 or SLC27A4. PMID 16868315, 17901542, 16357361, 17495600. Closed in the default model.
- 3-Hydroxy-Octadecenoyl Carnitine [cytosol] -> 3-Hydroxy-Octadecenoyl Carnitine [extracellular]. Transport of 3-Hydroxy-Octadecenoyl Carnitine into Extra Cellular Space, no gene assigned. PMID 19720082. Closed in the default model.
- ATP + CoA + succinate -> AMP + PPi + succinyl-CoA in the cytosol. Activation of Succinate, no gene assigned. PMID 16103133.
- tetradecenoylcarnitine(5) [cytosol] -> tetradecenoylcarnitine(5) [extracellular]. Transport of Myristoyl Carnitine into Extra Cellular Space, no gene assigned. PMID 19720082. Closed in the default model.
- Tetradecenoyl Carnitine [cytosol] -> Tetradecenoyl Carnitine [extracellular]. Transport of Tetradecenoyl Carnitine into Extra Cellular Space, no gene assigned. PMID 19720082. Closed in the default model.
- (11Z,14Z)-eicosadienoyl-CoA + H2O -> CoA + H+ + Cis,Cis-11,14-Eicosadienoic Acid in the cytosol. Acylcoa Hydrolase, Cis, Cis-11, 14-Eicosadienoyl Coenzyme A (EC 3.1.2.2), no gene assigned.
- H2O + hexanoyl-CoA -> CoA + H+ + Hexanoate (N-C6:0) in the cytosol. Acylcoa Hydrolase, Cytosolic (EC 3.1.2.2), no gene assigned. Closed in the default model.
- H2O + Tetradecadienoyl Coenzyme A -> CoA + H+ + Cia-5,8, Tetradecadienoic Acid in the cytosol. Hydrolysis of Tetradecadienoyl Coenzyme A to Cis-5, 8-Tetradecadienoic Acid (EC 3.1.2.2), no gene assigned. Closed in the default model.
- H2O + Tetradecenoyl Coenzyme A (N-C14:1) -> (9E)-tetradecenoic acid + CoA + H+ in the cytosol. Hydrolysis of Fatty Acyl Coenzyme A (14:1), encoded by ACOT1. Closed in the default model.
- H2O + hexanoyl-CoA -> CoA + H+ + hexanoic acid in the cytosol. Formation of Hexanoic Acid, no gene assigned. PMID 8371066. Closed in the default model.
- H+ + hexanoic acid + NADPH + O2 -> H2O + NADP+ + 5-Hydroxyhexanoic Acid in the cytosol. Formation of 5-Hydroxy-Hexanoate, no gene assigned. PMID 8371066. Closed in the default model.
- H+ + NADPH + O2 + octanoic acid -> H2O + NADP+ + 7-Hydroxy-Octanoate in the cytosol. Formation of 7-Hydroxy-Octanoate, no gene assigned. PMID 8799296, 2094705. Closed in the default model.
- butyryl-CoA + CO2 -> H+ + Ethylmalonyl Coenzyme A in the cytosol. Formation of Ethylmalonyl Coa, no gene assigned. PMID 500826, 8283379, 22133302, 8725270. Closed in the default model.
- H2O + Ethylmalonyl Coenzyme A -> CoA + H+ + Ethylmalonic Acid in the cytosol. Formation of Ethylmalonic Acid, no gene assigned. PMID 500826, 8283379, 22133302, 8725270. Closed in the default model.
- Ethylmalonyl Coenzyme A -> Methyl-Succinyl Coenzyme A in the cytosol. Formation of Methyl-Succinyl Coa (EC 1.1.1.27), no gene assigned. PMID 8799296, 2094705. Closed in the default model.
- H2O + Methyl-Succinyl Coenzyme A -> CoA + H+ + Methyl-Succinate in the cytosol. Formation of Methyl-Succinate, no gene assigned. PMID 8799296, 2094705. Closed in the default model.
- FAD + heptadecanoyl-CoA -> FADH2 + Trans-Delta-2-Heptadecanoyl Coenzyme A in the mitochondria. Dehydrogenation of Heptadecanoyl Coa (EC 1.3.8.8), encoded by ACADL. Closed in the default model.
- H2O + Trans-Delta-2-Heptadecanoyl Coenzyme A -> CoA + H+ + Trans-Delta-2-Heptadecanoic Acid in the mitochondria. Hydrolysis of Heptadecenoyl Coa (EC 3.1.2.2), encoded by ACOT7 or ACOT8 or ACOT13 or ACOT2. PMID 11755680. Closed in the default model.
- H2O + trans,cis,cis-2,11,14-eicosatrienoyl-CoA -> CoA + H+ + Trans,Cis,Cis-2,11,14-Eicosatrienoic Acid in the cytosol. Hydrolysis of Trans, Cis, Cis-2, 11, 14-Eicosatrienoyl Coenzyme A to Trans, Cis, Cis-2, 11, 14-Eicosatrienoic Acid (EC 3.1.2.2), encoded by ACOT7 or ACOT13 or ACOT11 or ACOT1. PMID 11755680. Closed in the default model.
- FADH2 + Electron Transfer Flavoprotein Oxidized -> FAD + Electron Transfer Flavoprotein Reduced in the mitochondria. Electron Transfer Flavoprotein, encoded by ETFB and ETFA. PMID 3170610, 7601336.
- ubiquinone + Electron Transfer Flavoprotein Reduced -> ubiquinol + Electron Transfer Flavoprotein Oxidized in the mitochondria. Electron Transfer Flavoprotein-Ubiquinone Oxidoreductase (EC 1.5.5.1), encoded by ETFDH. PMID 10444348, 12049629.
- H2O + phytanoyl-CoA -> CoA + H+ + Phytanate in the peroxisome. Peroxisomal Acyl Coenzyme A Thioesterase, encoded by ACOT2. PMID 10944470. Closed in the default model.
- ATP + CoA + Phytanate -> AMP + phytanoyl-CoA + PPi in the peroxisome. Fatty Acid Activation (C16Br), Peroxisomal, encoded by SLC27A2. PMID 11591435. Closed in the default model.
Boundary reactions, extracellular, both ways: Cis,Cis-11,14-Eicosadienoic Acid.